EMBL GEMs Clostridium disporicum 2789STDY5834856: Pyruvate metabolism
Organism: Clostridium disporicum 2789STDY5834856
7 reactions and 8 genes.
The model file names no subsystems; reactions are grouped by the subsystem or pathway that their identifiers have in BiGG, VMH, KEGG or MetaCyc, so a group may be only a fragment of its pathway.

1. Acetate kinase (ACKr), EC 2.7.2.15
   Acetate + ATP <-> Acetyl phosphate + ADP  (cytosol)
   Genes: WP_055263277.1

2. Phosphotransacetylase (PTAr), EC 2.3.1.8
   Acetyl-CoA + Phosphate <-> Acetyl phosphate + CoA  (cytosol)
   Genes: WP_055263275.1 or WP_055267101.1

3. Alcohol dehydrogenase (ethanol) (ALCD2x), EC 1.1.1.71
   Ethanol + NAD+ <-> Acetaldehyde + H+ + NADH  (cytosol)
   Genes: WP_055263149.1

4. Acetaldehyde dehydrogenase (acetylating) (ACALD), EC 1.2.1.10
   Acetaldehyde + CoA + NAD+ <-> Acetyl-CoA + H+ + NADH  (cytosol)
   Genes: WP_055263149.1

5. Succinyl-CoA:acetate CoA transferase (SUCOAACTr), EC 2.8.3.18
   Acetate + Succinyl-CoA <-> Acetyl-CoA + Succinate  (cytosol)

6. D-lactate dehydrogenase (LDH_D), EC 1.1.1.28
   D-Lactate + NAD+ <-> H+ + NADH + Pyruvate  (cytosol)

7. Pyruvate formate lyase (PFL), EC 2.3.1.54
   CoA + Pyruvate -> Acetyl-CoA + Formate  (cytosol)
   Genes: WP_055266403.1 or (WP_055266403.1 and WP_055267524.1) or (WP_055268017.1 and WP_055268019.1)

Genes: WP_055263149.1, WP_055263277.1, WP_055266403.1, WP_055267524.1, WP_055268017.1, WP_055268019.1, WP_055263275.1, WP_055267101.1